One subsystem of KBase model GCF_000007045.1, a genome-scale metabolic model of Streptococcus pneumoniae R6: 9 reactions and 8 genes.
The model file names no subsystems; reactions are grouped by the subsystem or pathway that their identifiers have in BiGG, VMH, KEGG or MetaCyc, so a group may be only a fragment of its pathway.

1. maltose glucohydrolase, EC 3.2.1.20
   H2O + Maltose -> 2 D-Glucose  (cytosol)
   Genes: spr0284

2. Amylomaltase (maltotetraose), EC 2.4.1.25, 2.4.1.8, 3.2.1.20
   Maltose + Maltotetraose <-> D-Glucose + Maltopentaose  (cytosol)
   Genes: spr1917

3. Amylomaltase (maltopentaose), EC 2.4.1.25, 2.4.1.8, 3.2.1.20
   Maltose + Maltopentaose <-> D-Glucose + Maltohexaose  (cytosol)
   Genes: spr1917

4. alpha,alpha-Trehalose-6-phosphate phosphoglucohydrolase, EC 3.2.1.122, 3.2.1.93
   H2O + Trehalose 6-phosphate <-> D-Glucose + D-glucose-6-phosphate  (cytosol)
   Genes: spr1698

5. Amylomaltase (maltotriose), EC 2.4.1.25, 2.4.1.8, 3.2.1.20
   Maltose + Amylotriose <-> D-Glucose + Maltotetraose  (cytosol)
   Genes: spr1917

6. cellobiose glucohydrolase, EC 3.2.1.21
   H2O + CELB -> 2 beta-D-Glucose  (cytosol)
   Genes: spr1833 and spr0244

7. cellobiose glucohydrolase, EC 3.2.1.21, 3.2.1.74
   H2O + CELB -> 2 D-Glucose  (cytosol)
   Genes: spr1833 and spr0244

8. sucrose:phosphate alpha-D-glucosyltransferase, EC 2.4.1.7
   Phosphate + Sucrose <-> D-Fructose + Glucose-1-phosphate  (cytosol)
   Genes: spr1709

9. ATP:alpha-D-glucose-1-phosphate adenylyltransferase, EC 2.7.7.27
   ATP + Glucose-1-phosphate <-> PPi + ADPglucose  (cytosol)
   Genes: spr1031 and spr1030

Subsystem: Starch and sucrose metabolism